Pathway: Biosynthesis of secondary metabolites - Staphylococcus condimenti (part 2 of 2)
KEGG pathway scv01110
Organism: Staphylococcus condimenti (Prokaryotes > Bacteria > Bacilli > Staphylococcus)
Projected from a reference pathway through KEGG orthologs, so not all of it need apply to this organism.

Further reactions
- Acetaldehyde <=> Acetate. Acetaldehyde + NAD+ + H2O <=> Acetate + NADH + H+ (R00710, EC 1.2.1.3). Catalysed by aldehyde dehydrogenase (NAD+): A4G25_09700, A4G25_09705, A4G25_12040.
- Acetate <=> Acetyl-CoA. ATP + Acetate + CoA <=> AMP + Diphosphate + Acetyl-CoA (R00235, EC 6.2.1.1). Catalysed by acetyl-CoA synthetase: A4G25_00825, A4G25_08865.
- Propanoyl-CoA + Acetyl-CoA <=> 2-Methylacetoacetyl-CoA. Propanoyl-CoA + Acetyl-CoA <=> CoA + 2-Methylacetoacetyl-CoA (R00927, EC 2.3.1.16). Catalysed by acetyl-CoA acyltransferase: A4G25_08175.
- cis-beta-D-Glucosyl-2-hydroxycinnamate <=> cis-2-Hydroxycinnamate. cis-beta-D-Glucosyl-2-hydroxycinnamate + H2O <=> cis-2-Hydroxycinnamate + D-Glucose (R04998, EC 3.2.1.21). Catalysed by beta-glucosidase: A4G25_08460.
- Malonyl-CoA <=> Dodecanoyl-[acyl-carrier protein]. Malonyl-CoA + Acetyl-CoA <=> Dodecanoyl-[acyl-carrier protein] (R11671). Catalysed by 3-oxoacyl-[acyl-carrier protein] reductase: A4G25_02835, A4G25_03115, A4G25_08100, A4G25_08730, A4G25_08765; enoyl-[acyl-carrier protein] reductase I: A4G25_04870; [acyl-carrier-protein] S-malonyltransferase: A4G25_03120.
- Oxaloacetate <=> Phosphoenolpyruvate. ATP + Oxaloacetate <=> ADP + Phosphoenolpyruvate + CO2 (R00341, EC 4.1.1.49). Catalysed by phosphoenolpyruvate carboxykinase (ATP): A4G25_00580.
- Phosphoenolpyruvate + Glycerone <=> Pyruvate + Glycerone phosphate (R01012, EC 2.7.1.121). Catalysed by phosphoenolpyruvate---glycerone phosphotransferase subunit DhaK: A4G25_09640.
- sn-Glycerol 1-phosphate <=> Heptaprenylglyceryl phosphate. sn-Glycerol 1-phosphate + all-trans-Heptaprenyl diphosphate <=> Heptaprenylglyceryl phosphate + Diphosphate (R12699, EC 2.5.1.-). Catalysed by heptaprenylglyceryl phosphate synthase: A4G25_12660.
- Heptaprenylglycerol <=> Diacetylheptaprenylglycerol. Heptaprenylglycerol + 2 Acetyl-CoA <=> Diacetylheptaprenylglycerol + 2 CoA (R12701, EC 2.3.1.-). Catalysed by heptaprenylglycerol acetyltransferase: A4G25_05620.
- Pyruvate <=> Phosphoenolpyruvate. ATP + Pyruvate <=> ADP + Phosphoenolpyruvate (R00200, EC 2.7.1.40). Catalysed by pyruvate kinase: A4G25_00990.
- Pyruvate <=> Acetyl-CoA. Pyruvate + CoA + NAD+ <=> Acetyl-CoA + CO2 + NADH + H+ (R00209, EC 1.2.1.104). Catalysed by pyruvate dehydrogenase E1 component subunit alpha: A4G25_04120; pyruvate dehydrogenase E1 component subunit beta: A4G25_04115; dihydrolipoyl dehydrogenase: A4G25_01770, A4G25_04105; pyruvate dehydrogenase E2 component (dihydrolipoyllysine-residue acetyltransferase): A4G25_04110.
- Pyruvate <=> Acetyl-CoA. 2 Reduced ferredoxin + Acetyl-CoA + CO2 + 2 H+ <=> 2 Oxidized ferredoxin + Pyruvate + CoA (R01196, EC 1.2.7.11). Catalysed by 2-oxoglutarate/2-oxoacid ferredoxin oxidoreductase subunit alpha: A4G25_02780; 2-oxoglutarate/2-oxoacid ferredoxin oxidoreductase subunit beta: A4G25_02775.
- 3,4-Dihydroxy-L-phenylalanine <=> Dopamine. 3,4-Dihydroxy-L-phenylalanine <=> Dopamine + CO2 (R02080, EC 4.1.1.28). Catalysed by aromatic-L-amino-acid/L-tryptophan decarboxylase: A4G25_07965.
- L-Tyrosine <=> 3-(4-Hydroxyphenyl)pyruvate. L-Tyrosine + 2-Oxoglutarate <=> 3-(4-Hydroxyphenyl)pyruvate + L-Glutamate (R00734, EC 2.6.1.9). Catalysed by histidinol-phosphate aminotransferase: A4G25_04765, A4G25_05820.
- L-Tyrosine <=> Tyramine. L-Tyrosine <=> Tyramine + CO2 (R00736, EC 4.1.1.28). Catalysed by aromatic-L-amino-acid/L-tryptophan decarboxylase: A4G25_07965.
- Dimethylallyl diphosphate <=> tRNA containing 6-isopentenyladenosine. Dimethylallyl diphosphate + tRNA adenine <=> Diphosphate + tRNA containing 6-isopentenyladenosine (R01122, EC 2.5.1.75). Catalysed by tRNA dimethylallyltransferase: A4G25_02705.
- (S)-2-Acetolactate <=> (R)-Acetoin. (S)-2-Acetolactate <=> (R)-Acetoin + CO2 (R02948, EC 4.1.1.5). Catalysed by acetolactate decarboxylase: A4G25_10355.
- Diacetyl <=> (S)-Acetoin. Diacetyl + NADH + H+ <=> (S)-Acetoin + NAD+ (R09078, EC 1.1.1.304). Catalysed by meso-butanediol dehydrogenase / (S,S)-butanediol dehydrogenase / diacetyl reductase: A4G25_07410.
- 2-Oxoglutarate <=> Succinyl-CoA. 2 Reduced ferredoxin + Succinyl-CoA + CO2 + 2 H+ <=> 2 Oxidized ferredoxin + 2-Oxoglutarate + CoA (R01197, EC 1.2.7.11, 1.2.7.3). Catalysed by 2-oxoglutarate/2-oxoacid ferredoxin oxidoreductase subunit alpha: A4G25_02780; 2-oxoglutarate/2-oxoacid ferredoxin oxidoreductase subunit beta: A4G25_02775.
- 2-Oxoglutarate <=> Succinyl-CoA. 2-Oxoglutarate + CoA + NAD+ <=> Succinyl-CoA + CO2 + NADH + H+ (R08549, EC 1.2.1.105). Catalysed by 2-oxoglutarate dehydrogenase E1 component: A4G25_02190; dihydrolipoyl dehydrogenase: A4G25_01770, A4G25_04105; 2-oxoglutarate dehydrogenase E2 component (dihydrolipoamide succinyltransferase): A4G25_02195.
- L-Glutamate <=> 2-Oxoglutarate. 2 L-Glutamate + NADP+ <=> L-Glutamine + 2-Oxoglutarate + NADPH + H+ (R00114, EC 1.4.1.13). Catalysed by glutamate synthase (NADPH) large chain: A4G25_07210; glutamate synthase (NADPH) small chain: A4G25_07205.
- Uroporphyrinogen I <=> Coproporphyrinogen I. Uroporphyrinogen I <=> Coproporphyrinogen I + 4 CO2 (R04972, EC 4.1.1.37). Catalysed by uroporphyrinogen decarboxylase: A4G25_00445.
- Coproporphyrinogen III <=> Coproporphyrin III. Coproporphyrinogen III + 3 Oxygen <=> Coproporphyrin III + 3 Hydrogen peroxide (R04178, EC 1.3.3.15). Catalysed by protoporphyrinogen/coproporphyrinogen III oxidase: A4G25_00455.
- Heme <=> Heme O. Heme + H2O + trans,trans-Farnesyl diphosphate <=> Heme O + Diphosphate (R07411, EC 2.5.1.141). Catalysed by heme o synthase: A4G25_04005.
- Heme O <=> Heme A. Heme O + H2O + 2 Acceptor <=> Heme A + 2 Reduced acceptor (R07412, EC 1.17.99.9). Catalysed by heme a synthase: A4G25_04010.
- Heme <=> 5-Oxo-delta-bilirubin. Heme + 5 Reduced acceptor + 4 Oxygen <=> 5-Oxo-delta-bilirubin + Fe2+ + Formaldehyde + 5 Acceptor + 4 H2O (R10468, EC 1.14.99.48). Catalysed by heme oxygenase (staphylobilin-producing): A4G25_07625, A4G25_11745.
- 3-Phospho-D-glycerate <=> 3-Phospho-D-glyceroyl phosphate. ATP + 3-Phospho-D-glycerate <=> ADP + 3-Phospho-D-glyceroyl phosphate (R01512, EC 2.7.2.3). Catalysed by phosphoglycerate kinase: A4G25_05540.
- 3-Phospho-D-glycerate <=> 3-Phosphonooxypyruvate. 3-Phospho-D-glycerate + NAD+ <=> 3-Phosphonooxypyruvate + NADH + H+ (R01513, EC 1.1.1.95). Catalysed by D-3-phosphoglycerate dehydrogenase / 2-oxoglutarate reductase: A4G25_00865.
- L-Serine <=> Pyruvate. L-Serine <=> Pyruvate + Ammonia (R00220, EC 4.3.1.17, 4.3.1.19). Catalysed by L-serine dehydratase: A4G25_03140, A4G25_03145, A4G25_10250, A4G25_10255; threonine dehydratase: A4G25_12360.
- L-Cystathionine <=> L-Cysteine. L-Cystathionine + H2O <=> L-Cysteine + Ammonia + 2-Oxobutanoate (R01001, EC 4.4.1.1). Catalysed by cystathionine gamma-lyase / homocysteine desulfhydrase: A4G25_07300.
- L-Cystathionine <=> L-Homocysteine. L-Cystathionine + H2O <=> L-Homocysteine + Ammonia + Pyruvate (R01286, EC 4.4.1.13). Catalysed by cysteine-S-conjugate beta-lyase: A4G25_07755.
- L-Homocysteine <=> L-Methionine. 5-Methyltetrahydrofolate + L-Homocysteine <=> Tetrahydrofolate + L-Methionine (R00946, EC 2.1.1.13). Catalysed by methionine synthase / methylenetetrahydrofolate reductase (NADH): A4G25_07760.
- 2-(2'-Methylthio)ethylmalic acid <=> 3-(2'-Methylthio)ethylmalic acid (R08620, EC 4.2.1.170). Catalysed by 3-isopropylmalate/(R)-2-methylmalate dehydratase large subunit: A4G25_12370.
- 2-Oxo-5-methylthiopentanoic acid <=> Homomethionine. 2-Oxo-5-methylthiopentanoic acid + L-Amino acid <=> Homomethionine + 2-Oxo acid (R08622, EC 2.6.1.-). Catalysed by branched-chain amino acid aminotransferase: A4G25_06605.
- L-Homocysteine <=> L-Methionine. 5-Methyltetrahydropteroyltri-L-glutamate + L-Homocysteine <=> Tetrahydropteroyltri-L-glutamate + L-Methionine (R04405, EC 2.1.1.14). Catalysed by 5-methyltetrahydropteroyltriglutamate--homocysteine methyltransferase: A4G25_07765.
- D-Glycerate <=> 2-Phospho-D-glycerate. D-Glycerate + ATP <=> 2-Phospho-D-glycerate + ADP (R08572, EC 2.7.1.165). Catalysed by glycerate 2-kinase: A4G25_05720, A4G25_08800.
- 2-Phospho-D-glycerate <=> Phosphoenolpyruvate. 2-Phospho-D-glycerate <=> Phosphoenolpyruvate + H2O (R00658, EC 4.2.1.11). Catalysed by enolase 1/2/3: eno (A4G25_05525).
- 2-Phospho-D-glycerate <=> 3-Phospho-D-glycerate (R01518, EC 5.4.2.11, 5.4.2.12). Catalysed by 2,3-bisphosphoglycerate-dependent phosphoglycerate mutase: A4G25_07615, gpmA (A4G25_10585), A4G25_11635; 2,3-bisphosphoglycerate-independent phosphoglycerate mutase: A4G25_05530.
- Ammonia <=> Carbamoyl phosphate. ATP + Ammonia + HCO3- <=> ADP + Carbamoyl phosphate + H2O (R00150, EC 2.7.2.2). Catalysed by carbamate kinase: A4G25_08910.
- Ammonia <=> L-Glutamine. L-Glutamine + H2O <=> L-Glutamate + Ammonia (R00256, EC 3.5.1.2, 6.3.5.5). Catalysed by carbamoyl-phosphate synthase large subunit: A4G25_03300; carbamoyl-phosphate synthase small subunit: A4G25_03305; phosphoribosylformylglycinamidine synthase subunit PurQ / glutaminase: A4G25_04245.
- L-Proline <=> (S)-1-Pyrroline-5-carboxylate. L-Proline + NAD+ <=> (S)-1-Pyrroline-5-carboxylate + NADH + H+ (R01248, EC 1.5.1.2). Catalysed by pyrroline-5-carboxylate reductase: A4G25_01825.
- L-Proline <=> (S)-1-Pyrroline-5-carboxylate. L-Proline + NADP+ <=> (S)-1-Pyrroline-5-carboxylate + NADPH + H+ (R01251, EC 1.5.1.2). Catalysed by pyrroline-5-carboxylate reductase: A4G25_01825.
- L-Proline <=> (S)-1-Pyrroline-5-carboxylate. L-Proline + Quinone <=> (S)-1-Pyrroline-5-carboxylate + Hydroquinone (R01253, EC 1.5.5.2). Catalysed by proline dehydrogenase: A4G25_00675.
- ATP + Glycerol <=> ADP + sn-Glycerol 3-phosphate (R00847, EC 2.7.1.30). Catalysed by glycerol kinase: glpK (A4G25_02720).
- Links D-Glyceraldehyde and D-Glycerate. D-Glyceraldehyde + NAD+ + H2O <=> D-Glycerate + NADH + H+ (R01752, EC 1.2.1.3). Catalysed by aldehyde dehydrogenase (NAD+): A4G25_09700, A4G25_09705, A4G25_12040.
- Links Triacylglycerol and 1,2-Diacyl-sn-glycerol. Triacylglycerol + H2O <=> 1,2-Diacyl-sn-glycerol + Fatty acid (R02250, EC 3.1.1.3). Catalysed by triacylglycerol lipase: A4G25_07065, A4G25_08245.
- Phosphatidate <=> CDP-diacylglycerol. CTP + Phosphatidate <=> Diphosphate + CDP-diacylglycerol (R01799, EC 2.7.7.41). Catalysed by phosphatidate cytidylyltransferase: A4G25_02950.
- Phosphatidate <=> 1-Acyl-sn-glycerol 3-phosphate. Phosphatidate + CoA <=> 1-Acyl-sn-glycerol 3-phosphate + Acyl-CoA (R02241, EC 2.3.1.51). Catalysed by 1-acyl-sn-glycerol-3-phosphate acyltransferase: A4G25_00850.
- 1,2-Diacyl-sn-glycerol <=> Phosphatidate. ATP + 1,2-Diacyl-sn-glycerol <=> ADP + Phosphatidate (R02240, EC 2.7.1.107). Catalysed by diacylglycerol kinase (ATP): A4G25_12705.
- ADP <=> ATP. ATP + NDP <=> ADP + Nucleoside triphosphate (R00331, EC 2.7.4.6). Catalysed by nucleoside-diphosphate kinase: A4G25_01965.
- L-Ornithine <=> L-Glutamate 5-semialdehyde. L-Ornithine + 2-Oxoglutarate <=> L-Glutamate 5-semialdehyde + L-Glutamate (R00667, EC 2.6.1.13). Catalysed by ornithine--oxo-acid transaminase: rocD (A4G25_05095).
- sn-Glycerol 3-phosphate <=> Glycerone phosphate. sn-Glycerol 3-phosphate + NAD+ <=> Glycerone phosphate + NADH + H+ (R00842, EC 1.1.1.94). Catalysed by glycerol-3-phosphate dehydrogenase (NAD(P)+): A4G25_01940.
- sn-Glycerol 3-phosphate <=> Glycerone phosphate. sn-Glycerol 3-phosphate + NADP+ <=> Glycerone phosphate + NADPH + H+ (R00844, EC 1.1.1.94). Catalysed by glycerol-3-phosphate dehydrogenase (NAD(P)+): A4G25_01940.
- sn-Glycerol 3-phosphate <=> Glycerone phosphate. sn-Glycerol 3-phosphate + FAD <=> Glycerone phosphate + FADH2 (R00848, EC 1.1.5.3). Catalysed by glycerol-3-phosphate dehydrogenase: A4G25_02715.
- sn-Glycerol 3-phosphate <=> 1-Acyl-sn-glycerol 3-phosphate. Acyl phosphate + sn-Glycerol 3-phosphate <=> 1-Acyl-sn-glycerol 3-phosphate + Orthophosphate (R12241, EC 2.3.1.275). Catalysed by acyl phosphate:glycerol-3-phosphate acyltransferase: A4G25_02500.
- D-Ribulose 5-phosphate <=> D-Xylulose 5-phosphate (R01529, EC 5.1.3.1). Catalysed by ribulose-phosphate 3-epimerase: A4G25_03175.
- 2-Polyprenyl-6-methoxy-1,4-benzoquinone <=> 2-Polyprenyl-3-methyl-6-methoxy-1,4-benzoquinone. 2-Polyprenyl-6-methoxy-1,4-benzoquinone + S-Adenosyl-L-methionine <=> 2-Polyprenyl-3-methyl-6-methoxy-1,4-benzoquinone + S-Adenosyl-L-homocysteine (R08774). Catalysed by demethylmenaquinone methyltransferase / 2-methoxy-6-polyprenyl-1,4-benzoquinol methylase: A4G25_01955.
- D-Fructose 6-phosphate <=> D-Fructose 1,6-bisphosphate. ATP + D-Fructose 6-phosphate <=> ADP + D-Fructose 1,6-bisphosphate (R00756, EC 2.7.1.11). Catalysed by 6-phosphofructokinase 1: A4G25_00985.
- D-Fructose 1,6-bisphosphate <=> Glycerone phosphate + D-Glyceraldehyde 3-phosphate (R01068, EC 4.1.2.13). Catalysed by fructose-bisphosphate aldolase, class I: A4G25_09485; fructose-bisphosphate aldolase, class II: A4G25_12025.
- D-Glyceraldehyde 3-phosphate <=> Glycerone phosphate (R01015, EC 5.3.1.1). Catalysed by triosephosphate isomerase (TIM): tpiA (A4G25_05535).
- D-Glyceraldehyde 3-phosphate <=> 3-Phospho-D-glyceroyl phosphate. D-Glyceraldehyde 3-phosphate + Orthophosphate + NAD+ <=> 3-Phospho-D-glyceroyl phosphate + NADH + H+ (R01061, EC 1.2.1.12, 1.2.1.59). Catalysed by glyceraldehyde 3-phosphate dehydrogenase (phosphorylating): A4G25_05545; glyceraldehyde-3-phosphate dehydrogenase (NAD(P)+) (phosphorylating): A4G25_01035.
- D-Glyceraldehyde 3-phosphate <=> 3-Phospho-D-glyceroyl phosphate. D-Glyceraldehyde 3-phosphate + Orthophosphate + NADP+ <=> 3-Phospho-D-glyceroyl phosphate + NADPH + H+ (R01063, EC 1.2.1.59). Catalysed by glyceraldehyde-3-phosphate dehydrogenase (NAD(P)+) (phosphorylating): A4G25_01035.
- D-Glyceraldehyde 3-phosphate + D-Fructose 6-phosphate <=> D-Erythrose 4-phosphate + D-Xylulose 5-phosphate. D-Fructose 6-phosphate + D-Glyceraldehyde 3-phosphate <=> D-Erythrose 4-phosphate + D-Xylulose 5-phosphate (R01067, EC 2.2.1.1). Catalysed by transketolase: A4G25_02550.
- D-Glyceraldehyde 3-phosphate + Sedoheptulose 7-phosphate <=> D-Xylulose 5-phosphate + D-Ribose 5-phosphate. Sedoheptulose 7-phosphate + D-Glyceraldehyde 3-phosphate <=> D-Ribose 5-phosphate + D-Xylulose 5-phosphate (R01641, EC 2.2.1.1). Catalysed by transketolase: A4G25_02550.
- D-Ribose 5-phosphate <=> 5-Phospho-alpha-D-ribose 1-diphosphate. ATP + D-Ribose 5-phosphate <=> AMP + 5-Phospho-alpha-D-ribose 1-diphosphate (R01049, EC 2.7.6.1). Catalysed by ribose-phosphate pyrophosphokinase: A4G25_06990.
- D-Ribose 5-phosphate <=> D-Ribulose 5-phosphate (R01056, EC 5.3.1.6). Catalysed by ribose 5-phosphate isomerase A: A4G25_10965.
- D-Glyceraldehyde 3-phosphate + Sedoheptulose 7-phosphate <=> D-Erythrose 4-phosphate + D-Fructose 6-phosphate. Sedoheptulose 7-phosphate + D-Glyceraldehyde 3-phosphate <=> D-Erythrose 4-phosphate + D-Fructose 6-phosphate (R08575, EC 2.2.1.2). Catalysed by transaldolase: A4G25_00620.
- D-Fructose 6-phosphate <=> D-Fructose 1,6-bisphosphate. D-Fructose 1,6-bisphosphate + H2O <=> D-Fructose 6-phosphate + Orthophosphate (R00762, EC 3.1.3.11). Catalysed by fructose-1,6-bisphosphatase III: A4G25_10325.
- 2-Oxoadipate <=> Glutaryl-CoA. 2-Oxoadipate + CoA + NAD+ <=> Glutaryl-CoA + CO2 + NADH + H+ (R01933, EC 1.2.1.-). Catalysed by dihydrolipoyl dehydrogenase: A4G25_01770, A4G25_04105; 2-oxoglutarate dehydrogenase E2 component (dihydrolipoamide succinyltransferase): A4G25_02195.
- Glutaryl-CoA <=> Crotonoyl-CoA. Glutaryl-CoA + Electron-transferring flavoprotein <=> Crotonoyl-CoA + Reduced electron-transferring flavoprotein + CO2 (R02488, EC 1.3.8.6). Catalysed by glutaryl-CoA dehydrogenase: A4G25_08185.
- Indole <=> L-Tryptophan. L-Serine + Indole <=> L-Tryptophan + H2O (R00674, EC 4.2.1.20). Catalysed by tryptophan synthase alpha chain: A4G25_02385; tryptophan synthase beta chain: A4G25_02390.
- 2,3,4,5-Tetrahydrodipicolinate <=> N-Acetyl-L-2-amino-6-oxopimelate. 2,3,4,5-Tetrahydrodipicolinate + Acetyl-CoA + H2O <=> N-Acetyl-L-2-amino-6-oxopimelate + CoA (R04364, EC 2.3.1.89). Catalysed by tetrahydrodipicolinate N-acetyltransferase: A4G25_02275.
- L-Arginine <=> L-Citrulline. L-Arginine + H2O <=> L-Citrulline + Ammonia (R00552, EC 3.5.3.6). Catalysed by arginine deiminase: A4G25_09785, A4G25_09790.
- Prephenate <=> 3-(4-Hydroxyphenyl)pyruvate. Prephenate + NAD+ <=> 3-(4-Hydroxyphenyl)pyruvate + CO2 + NADH + H+ (R01728, EC 1.3.1.12). Catalysed by prephenate dehydrogenase: A4G25_02425.
- Isocitrate <=> Oxalosuccinate. Isocitrate + NADP+ <=> Oxalosuccinate + NADPH + H+ (R01899, EC 1.1.1.42). Catalysed by isocitrate dehydrogenase: A4G25_01005.
- Oxalosuccinate <=> 2-Oxoglutarate. Oxalosuccinate <=> 2-Oxoglutarate + CO2 (R00268, EC 1.1.1.42). Catalysed by isocitrate dehydrogenase: A4G25_01005.
- (S)-Malate <=> Oxaloacetate. (S)-Malate + Quinone <=> Oxaloacetate + Hydroquinone (R00361, EC 1.1.5.4). Catalysed by malate dehydrogenase (quinone): A4G25_08835, A4G25_10810.
- (S)-Malate <=> Fumarate. (S)-Malate <=> Fumarate + H2O (R01082, EC 4.2.1.2). Catalysed by fumarate hydratase, class II: A4G25_00355.
- D-Glucose 1-phosphate <=> alpha-D-Glucose 6-phosphate (R00959, EC 5.4.2.2). Catalysed by phosphoglucomutase: A4G25_04615.
- alpha-D-Glucose 6-phosphate <=> beta-D-Glucose 6-phosphate (R02739, EC 5.3.1.9). Catalysed by glucose-6-phosphate isomerase: A4G25_05070.
- beta-D-Glucose 6-phosphate <=> D-Glucono-1,5-lactone 6-phosphate. beta-D-Glucose 6-phosphate + NADP+ <=> D-Glucono-1,5-lactone 6-phosphate + NADPH + H+ (R02736, EC 1.1.1.363, 1.1.1.49). Catalysed by glucose-6-phosphate 1-dehydrogenase: A4G25_01815.
- D-Glucono-1,5-lactone 6-phosphate <=> 6-Phospho-D-gluconate. D-Glucono-1,5-lactone 6-phosphate + H2O <=> 6-Phospho-D-gluconate (R02035, EC 3.1.1.31). Catalysed by 6-phosphogluconolactonase: A4G25_12590.
- 6-Phospho-D-gluconate <=> D-Ribulose 5-phosphate. 6-Phospho-D-gluconate + NADP+ <=> D-Ribulose 5-phosphate + CO2 + NADPH + H+ (R01528, EC 1.1.1.44). Catalysed by 6-phosphogluconate dehydrogenase: A4G25_01805.
- 6-Phospho-D-gluconate <=> D-Ribulose 5-phosphate. 6-Phospho-D-gluconate + NAD+ <=> D-Ribulose 5-phosphate + CO2 + NADH + H+ (R10221, EC 1.1.1.343). Catalysed by 6-phosphogluconate dehydrogenase: A4G25_01805.
- beta-D-Glucose 6-phosphate <=> D-Glucono-1,5-lactone 6-phosphate. beta-D-Glucose 6-phosphate + NAD+ <=> D-Glucono-1,5-lactone 6-phosphate + NADH + H+ (R10907, EC 1.1.1.363). Catalysed by glucose-6-phosphate 1-dehydrogenase: A4G25_01815.
- alpha-D-Glucose 6-phosphate <=> beta-D-Fructose 6-phosphate (R02740, EC 5.3.1.9). Catalysed by glucose-6-phosphate isomerase: A4G25_05070.
- alpha-D-Glucose 6-phosphate <=> D-Fructose 6-phosphate (R13199, EC 5.3.1.9). Catalysed by glucose-6-phosphate isomerase: A4G25_05070.
- D-Glucose 1-phosphate <=> D-Glucose 6-phosphate (R08639, EC 5.4.2.2). Catalysed by phosphoglucomutase: A4G25_04615.
- D-Glucose 6-phosphate <=> D-Glucose. ATP + D-Glucose <=> ADP + D-Glucose 6-phosphate (R00299, EC 2.7.1.2). Catalysed by glucokinase: A4G25_01620.
- D-Gluconic acid <=> 6-Phospho-D-gluconate. ATP + D-Gluconic acid <=> ADP + 6-Phospho-D-gluconate (R01737, EC 2.7.1.12). Catalysed by gluconokinase: A4G25_10400.
- D-Glucose 6-phosphate <=> D-Fructose 6-phosphate (R00771, EC 5.3.1.9). Catalysed by glucose-6-phosphate isomerase: A4G25_05070.
- 1D-myo-Inositol 3-phosphate <=> myo-Inositol. 1D-myo-Inositol 3-phosphate + H2O <=> myo-Inositol + Orthophosphate (R01187, EC 3.1.3.25). Catalysed by myo-inositol-1(or 4)-monophosphatase: A4G25_04050, A4G25_11100.
- L-Homoserine <=> O-Succinyl-L-homoserine. Succinyl-CoA + L-Homoserine <=> CoA + O-Succinyl-L-homoserine (R01777, EC 2.3.1.46). Catalysed by homoserine O-succinyltransferase/O-acetyltransferase: A4G25_02450.
- Succinate <=> Succinyl-CoA. ATP + Succinate + CoA <=> ADP + Orthophosphate + Succinyl-CoA (R00405, EC 6.2.1.5). Catalysed by succinyl-CoA synthetase alpha subunit: A4G25_03010; succinyl-CoA synthetase beta subunit: sucC (A4G25_03015).
- Succinate <=> Fumarate. Quinone + Succinate <=> Hydroquinone + Fumarate (R02164, EC 1.3.5.1). Catalysed by succinate dehydrogenase flavoprotein subunit: sdhA (A4G25_03885); succinate dehydrogenase iron-sulfur subunit: sdhB (A4G25_03880); succinate dehydrogenase cytochrome b subunit: A4G25_03890.
- L-Threonine <=> Glycine. L-Threonine <=> Glycine + Acetaldehyde (R00751, EC 4.1.2.48). Catalysed by threonine aldolase: A4G25_12505.
- L-Threonine <=> 2-Oxobutanoate. L-Threonine <=> 2-Oxobutanoate + Ammonia (R00996, EC 4.3.1.19). Catalysed by threonine dehydratase: A4G25_12360.
- Penicillin <=> 6-Aminopenicillanate. Penicillin + H2O <=> Carboxylate + 6-Aminopenicillanate (R02170, EC 3.5.1.11). Catalysed by penicillin V amidase: A4G25_06625.
- Fe-coproporphyrin III <=> Coproporphyrin III. Fe-coproporphyrin III + 2 H+ <=> Coproporphyrin III + Fe2+ (R11329, EC 4.99.1.9). Catalysed by protoporphyrin/coproporphyrin ferrochelatase: A4G25_00450.
- Aminofructose 6-phosphate <=> Iminoerythrose 4-phosphate. Aminofructose 6-phosphate + D-Ribose 5-phosphate <=> Iminoerythrose 4-phosphate + Sedoheptulose 7-phosphate (R06590, EC 2.2.1.1). Catalysed by transketolase: A4G25_02550.
- 4,4'-Diapolycopenedial <=> 4,4'-Diapolycopene-4,4'-dioate. 4,4'-Diapolycopenedial + 2 H2O + 2 Acceptor <=> 4,4'-Diapolycopene-4,4'-dioate + 2 Reduced acceptor (R11914, EC 1.2.99.10). Catalysed by 4,4'-diapolycopenoate synthase / 4,4'-diaponeurosporenal dehydrogenase: A4G25_12615.
- AMP <=> ADP. ATP + AMP <=> 2 ADP (R00127, EC 2.7.4.3). Catalysed by adenylate kinase: A4G25_11550.
- IMP <=> 1-(5'-Phosphoribosyl)-5-formamido-4-imidazolecarboxamide. IMP + H2O <=> 1-(5'-Phosphoribosyl)-5-formamido-4-imidazolecarboxamide (R01127, EC 3.5.4.10). Catalysed by phosphoribosylaminoimidazolecarboxamide formyltransferase / IMP cyclohydrolase: purH (A4G25_04220).
- IMP <=> Xanthosine 5'-phosphate. IMP + NAD+ + H2O <=> Xanthosine 5'-phosphate + NADH + H+ (R01130, EC 1.1.1.205). Catalysed by IMP dehydrogenase: A4G25_07530.
- Xanthosine 5'-phosphate <=> Xanthine. Xanthosine 5'-phosphate + Diphosphate <=> Xanthine + 5-Phospho-alpha-D-ribose 1-diphosphate (R02142, EC 2.4.2.22, 2.4.2.8). Catalysed by hypoxanthine phosphoribosyltransferase: A4G25_06940; xanthine phosphoribosyltransferase: A4G25_07540.
- Xanthosine <=> Xanthine. Xanthosine + Orthophosphate <=> Xanthine + alpha-D-Ribose 1-phosphate (R02297, EC 2.4.2.1). Catalysed by purine-nucleoside phosphorylase: A4G25_11960.
- L-Asparagine <=> L-Aspartate. L-Asparagine + H2O <=> L-Aspartate + Ammonia (R00485, EC 3.5.1.1). Catalysed by L-asparaginase: A4G25_01920.
- Sulfate <=> Adenylyl sulfate. ATP + Sulfate <=> Diphosphate + Adenylyl sulfate (R00529, EC 2.7.7.4). Catalysed by sulfate adenylyltransferase: sat (A4G25_07420).
- (S)-Lactate <=> Pyruvate. (S)-Lactate + NAD+ <=> Pyruvate + NADH + H+ (R00703, EC 1.1.1.27). Catalysed by L-lactate dehydrogenase: A4G25_00685, A4G25_05965.
- Ethanol <=> Acetaldehyde. Ethanol + NAD+ <=> Acetaldehyde + NADH + H+ (R00754, EC 1.1.1.1). Catalysed by alcohol dehydrogenase, propanol-preferring: adhP (A4G25_08465).
- 5-Phosphoribosylamine <=> 5-Phospho-alpha-D-ribose 1-diphosphate. 5-Phosphoribosylamine + Diphosphate + L-Glutamate <=> L-Glutamine + 5-Phospho-alpha-D-ribose 1-diphosphate + H2O (R01072, EC 2.4.2.14). Catalysed by amidophosphoribosyltransferase: A4G25_04235.
- L-Leucine <=> 4-Methyl-2-oxopentanoate. L-Leucine + 2-Oxoglutarate <=> 4-Methyl-2-oxopentanoate + L-Glutamate (R01090, EC 2.6.1.42). Catalysed by branched-chain amino acid aminotransferase: A4G25_06605.
- alpha-D-Glucose <=> beta-D-Glucose (R01602, EC 5.1.3.3). Catalysed by aldose 1-epimerase: A4G25_10960.
- beta-D-Glucose <=> beta-D-Glucose 6-phosphate. ATP + beta-D-Glucose <=> ADP + beta-D-Glucose 6-phosphate (R01600, EC 2.7.1.2). Catalysed by glucokinase: A4G25_01620.
- Apo-[acyl-carrier protein] <=> Acyl-carrier protein. CoA + Apo-[acyl-carrier protein] <=> Adenosine 3',5'-bisphosphate + Acyl-carrier protein (R01625, EC 2.7.8.7). Catalysed by holo-[acyl-carrier protein] synthase: A4G25_12285.
- alpha-D-Glucose <=> alpha-D-Glucose 6-phosphate. ATP + alpha-D-Glucose <=> ADP + alpha-D-Glucose 6-phosphate (R01786, EC 2.7.1.2). Catalysed by glucokinase: A4G25_01620.
- Prunasin <=> Mandelonitrile. Prunasin + H2O <=> Mandelonitrile + D-Glucose (R02558, EC 3.2.1.21). Catalysed by beta-glucosidase: A4G25_08460.
- (R,R)-Butane-2,3-diol <=> (R)-Acetoin. (R,R)-Butane-2,3-diol + NAD+ <=> (R)-Acetoin + NADH + H+ (R02946, EC 1.1.1.4). Catalysed by (R,R)-butanediol dehydrogenase / meso-butanediol dehydrogenase / diacetyl reductase: A4G25_08495; meso-butanediol dehydrogenase / (S,S)-butanediol dehydrogenase / diacetyl reductase: A4G25_07410.
- Prunasin <=> Amygdalin. Prunasin + D-Glucose <=> Amygdalin + H2O (R02985, EC 3.2.1.21). Catalysed by beta-glucosidase: A4G25_08460.
- Links (S)-2-Methylbutanoyl-CoA and CoA. (S)-2-Methylbutanoyl-CoA + Enzyme N6-(dihydrolipoyl)lysine <=> CoA + [Dihydrolipoyllysine-residue (2-methylpropanoyl)transferase] S-(2-methylbutanoyl)dihydrolipoyllysine (R03174, EC 2.3.1.168). Catalysed by 2-oxoisovalerate dehydrogenase E2 component (dihydrolipoyl transacylase): A4G25_01785.
- (S,S)-Butane-2,3-diol <=> (S)-Acetoin. (S,S)-Butane-2,3-diol + NAD+ <=> (S)-Acetoin + NADH + H+ (R03707, EC 1.1.1.76). Catalysed by meso-butanediol dehydrogenase / (S,S)-butanediol dehydrogenase / diacetyl reductase: A4G25_07410.
- 5-Phosphoribosylamine <=> 5'-Phosphoribosylglycinamide. ATP + 5-Phosphoribosylamine + Glycine <=> ADP + Orthophosphate + 5'-Phosphoribosylglycinamide (R04144, EC 6.3.4.13). Catalysed by phosphoribosylamine---glycine ligase: A4G25_04215.
- 5'-Phosphoribosylglycinamide <=> 5'-Phosphoribosyl-N-formylglycinamide. 10-Formyltetrahydrofolate + 5'-Phosphoribosylglycinamide <=> Tetrahydrofolate + 5'-Phosphoribosyl-N-formylglycinamide (R04325, EC 2.1.2.2). Catalysed by phosphoribosylglycinamide formyltransferase 1: A4G25_04225.
- 5'-Phosphoribosyl-N-formylglycinamide <=> 2-(Formamido)-N1-(5'-phosphoribosyl)acetamidine. ATP + 5'-Phosphoribosyl-N-formylglycinamide + L-Glutamine + H2O <=> ADP + Orthophosphate + 2-(Formamido)-N1-(5'-phosphoribosyl)acetamidine + L-Glutamate (R04463, EC 6.3.5.3). Catalysed by phosphoribosylformylglycinamidine synthase subunit PurS: A4G25_04250; phosphoribosylformylglycinamidine synthase subunit PurQ / glutaminase: A4G25_04245; phosphoribosylformylglycinamidine synthase subunit PurL: A4G25_04240.
- 2-(Formamido)-N1-(5'-phosphoribosyl)acetamidine <=> Aminoimidazole ribotide. ATP + 2-(Formamido)-N1-(5'-phosphoribosyl)acetamidine <=> ADP + Orthophosphate + Aminoimidazole ribotide (R04208, EC 6.3.3.1). Catalysed by phosphoribosylformylglycinamidine cyclo-ligase: A4G25_04230.
- Aminoimidazole ribotide <=> 5-Carboxyamino-1-(5-phospho-D-ribosyl)imidazole. ATP + Aminoimidazole ribotide + HCO3- <=> ADP + Orthophosphate + 5-Carboxyamino-1-(5-phospho-D-ribosyl)imidazole (R07404, EC 6.3.4.18). Catalysed by 5-(carboxyamino)imidazole ribonucleotide synthase: A4G25_04260.
- 5-Carboxyamino-1-(5-phospho-D-ribosyl)imidazole <=> 1-(5-Phospho-D-ribosyl)-5-amino-4-imidazolecarboxylate (R07405, EC 5.4.99.18). Catalysed by 5-(carboxyamino)imidazole ribonucleotide mutase: A4G25_04265.
- 1-(5-Phospho-D-ribosyl)-5-amino-4-imidazolecarboxylate <=> 1-(5'-Phosphoribosyl)-5-amino-4-(N-succinocarboxamide)-imidazole. ATP + 1-(5-Phospho-D-ribosyl)-5-amino-4-imidazolecarboxylate + L-Aspartate <=> ADP + Orthophosphate + 1-(5'-Phosphoribosyl)-5-amino-4-(N-succinocarboxamide)-imidazole (R04591, EC 6.3.2.6). Catalysed by phosphoribosylaminoimidazole-succinocarboxamide synthase: A4G25_04255.
- 1-(5'-Phosphoribosyl)-5-amino-4-(N-succinocarboxamide)-imidazole <=> 1-(5'-Phosphoribosyl)-5-amino-4-imidazolecarboxamide. 1-(5'-Phosphoribosyl)-5-amino-4-(N-succinocarboxamide)-imidazole <=> Fumarate + 1-(5'-Phosphoribosyl)-5-amino-4-imidazolecarboxamide (R04559, EC 4.3.2.2). Catalysed by adenylosuccinate lyase: A4G25_12650.
- 1-(5'-Phosphoribosyl)-5-amino-4-imidazolecarboxamide <=> 1-(5'-Phosphoribosyl)-5-formamido-4-imidazolecarboxamide. 10-Formyltetrahydrofolate + 1-(5'-Phosphoribosyl)-5-amino-4-imidazolecarboxamide <=> Tetrahydrofolate + 1-(5'-Phosphoribosyl)-5-formamido-4-imidazolecarboxamide (R04560, EC 2.1.2.3). Catalysed by phosphoribosylaminoimidazolecarboxamide formyltransferase / IMP cyclohydrolase: purH.
- N6-Acetyl-LL-2,6-diaminoheptanedioate <=> N-Acetyl-L-2-amino-6-oxopimelate. N6-Acetyl-LL-2,6-diaminoheptanedioate + 2-Oxoglutarate <=> N-Acetyl-L-2-amino-6-oxopimelate + L-Glutamate (R04467, EC 2.6.1.-). Catalysed by aminotransferase: A4G25_04650.
- 2-Octaprenyl-6-methoxy-1,4-benzoquinone <=> 2-Octaprenyl-3-methyl-6-methoxy-1,4-benzoquinone. 2-Octaprenyl-6-methoxy-1,4-benzoquinone + S-Adenosyl-L-methionine <=> 2-Octaprenyl-3-methyl-6-methoxy-1,4-benzoquinone + S-Adenosyl-L-homocysteine (R04990). Catalysed by demethylmenaquinone methyltransferase / 2-methoxy-6-polyprenyl-1,4-benzoquinol methylase: A4G25_01955.
- meso-2,3-Butanediol <=> (S)-Acetoin. meso-2,3-Butanediol + NAD+ <=> (S)-Acetoin + NADH + H+ (R10504, EC 1.1.1.-). Catalysed by (R,R)-butanediol dehydrogenase / meso-butanediol dehydrogenase / diacetyl reductase: A4G25_08495.
- meso-2,3-Butanediol <=> (R)-Acetoin. meso-2,3-Butanediol + NAD+ <=> (R)-Acetoin + NADH + H+ (R10505, EC 1.1.1.-). Catalysed by meso-butanediol dehydrogenase / (S,S)-butanediol dehydrogenase / diacetyl reductase: A4G25_07410.
- UDP-glucose <=> D-Glucose 1-phosphate. UTP + D-Glucose 1-phosphate <=> Diphosphate + UDP-glucose (R00289, EC 2.7.7.9). Catalysed by UTP--glucose-1-phosphate uridylyltransferase: A4G25_09655, A4G25_10005.
- D-Fructose <=> D-Fructose 6-phosphate. ATP + D-Fructose <=> ADP + D-Fructose 6-phosphate (R00760, EC 2.7.1.4). Catalysed by fructokinase: A4G25_09335.
- Sucrose <=> D-Fructose. Sucrose + H2O <=> D-Fructose + D-Glucose (R00801, EC 3.2.1.26). Catalysed by beta-fructofuranosidase: A4G25_12445.
- (S)-3-Methyl-2-oxopentanoic acid + Enzyme N6-(lipoyl)lysine <=> [Dihydrolipoyllysine-residue (2-methylpropanoyl)transferase] S-(2-methylbutanoyl)dihydrolipoyllysine + CO2 (R04225, EC 1.2.4.4). Catalysed by 2-oxoisovalerate dehydrogenase E1 component subunit alpha: A4G25_01775; 2-oxoisovalerate dehydrogenase E1 component subunit beta: A4G25_01780.
- Enzyme N6-(dihydrolipoyl)lysine + NAD+ <=> Enzyme N6-(lipoyl)lysine + NADH + H+ (R07618, EC 1.8.1.4). Catalysed by dihydrolipoyl dehydrogenase: A4G25_01770, A4G25_04105.

Other genes on the map
- A4G25_12630: nitric oxide synthase [K00491; EC 1.14.14.47]
- A4G25_11655: pyruvate, phosphate dikinase [K01006; EC 2.7.9.1]
- A4G25_03125: phosphate acyltransferase [K03621; EC 2.3.1.274]
- A4G25_04405: cell wall hydrolase [K23989; EC 3.2.1.96]

Modules complete in this genome
- Valine/isoleucine biosynthesis, pyruvate => valine / 2-oxobutanoate => isoleucine (M00019)
- Cysteine biosynthesis, serine => cysteine (M00021)
- Tryptophan biosynthesis, chorismate => tryptophan (M00023)
- Riboflavin biosynthesis, plants and bacteria, GTP => riboflavin/FMN/FAD (M00125)
- C10-C20 isoprenoid biosynthesis, bacteria (M00364)
- Menaquinone biosynthesis, chorismate (+ polyprenyl-PP) => menaquinol (M00116)
- Pantothenate biosynthesis, valine/L-aspartate => pantothenate (M00119)
- Threonine biosynthesis, aspartate => homoserine => threonine (M00018)
- Leucine biosynthesis, 2-oxoisovalerate => 2-oxoisocaproate (M00432)
- Staphyloferrin A biosynthesis, L-ornithine => staphyloferrin A (M00876)
